One subsystem of AGORA2 Enterococcus faecalis Com1, a genome-scale metabolic model of Enterococcus faecalis Com1, version 2.01: 30 reactions and 37 genes.

- H2O + Salicin 6-phosphate → 2-(Hydroxymethyl)phenol + D-Glucose 6-phosphate in the cytosol. 6-phospho-beta-glucosidase (EC 3.2.1.86), encoded by UO1_RS05210 or UO1_RS05310 or UO1_RS16790 or UO1_RS14815 or UO1_RS09955 or UO1_RS05215 or UO1_RS11355 or UO1_RS10785.
- D-Glucose 6-phosphate ⇌ beta-D-glucose 6-phosphate in the cytosol. alpha-D-Glucose 6-phosphate ketol-isomerase (EC 5.3.1.9), encoded by UO1_RS10810.
- beta-D-glucose 6-phosphate ⇌ D-Fructose 6-phosphate in the cytosol. beta-D-Glucose 6-phosphate ketol-isomerase (EC 5.3.1.9), encoded by UO1_RS10810.
- ATP + D-Fructose 6-phosphate → ADP + D-Fructose 1,6-bisphosphate + H+ in the cytosol. Phosphofructokinase (EC 2.7.1.11), encoded by 1158671.3.1038_22.peg.
- D-Fructose 1,6-bisphosphate ⇌ Dihydroxyacetone phosphate + Glyceraldehyde 3-phosphate in the cytosol. Fructose-Bisphosphate Aldolase (EC 4.1.2.13), encoded by 1158671.3.1182_5.peg.
- Dihydroxyacetone phosphate ⇌ Glyceraldehyde 3-phosphate in the cytosol. Triose-Phosphate Isomerase (EC 5.3.1.1), encoded by 1158671.3.1865_45.peg.
- Glyceraldehyde 3-phosphate + NAD+ + phosphate ⇌ 3-Phospho-D-glyceroyl phosphate + H+ + NADH in the cytosol. Glyceraldehyde-3-Phosphate Dehydrogenase (EC 1.2.1.12, 1.2.1.59), no gene assigned.
- 3-Phospho-D-glycerate + ATP ⇌ 3-Phospho-D-glyceroyl phosphate + ADP in the cytosol. Phosphoglycerate Kinase (EC 2.7.2.3), encoded by 1158671.3.1866_30.peg.
- D-Fructose 1,6-bisphosphate + H2O → D-Fructose 6-phosphate + phosphate in the cytosol. Fructose-Bisphosphatase (EC 3.1.3.11), encoded by 1158671.3.1437_9.peg.
- D-Glucose 6-phosphate ⇌ D-Fructose 6-phosphate in the cytosol. Glucose-6-Phosphate Isomerase (EC 5.3.1.9), encoded by 1158671.3.1423_27.peg.
- beta D-Glucose 1-phosphate ⇌ beta-D-glucose 6-phosphate in the cytosol. phosphoglucomutase (EC 5.4.2.2), encoded by UO1_RS17515 or UO1_RS08335.
- D-Glucose 1-phosphate ⇌ D-Glucose 6-phosphate in the cytosol. Phosphoglucomutase (EC 5.4.2.2, 5.4.2.5, 5.4.2.8), no gene assigned.
- H2O + Salicin 6-phosphate → 2-(Hydroxymethyl)phenol + beta-D-glucose 6-phosphate in the cytosol. Salicin 6 phosphate glucohydrolase (EC 3.2.1.86), encoded by UO1_RS16790 or UO1_RS09955 or UO1_RS14815 or UO1_RS05310 or UO1_RS05210 or UO1_RS10785 or UO1_RS11355 or UO1_RS05215.
- Arbutin 6-phosphate + H2O → D-Glucose 6-phosphate + Hydroquinone in the cytosol. Arbutin 6-phosphate glucohydrolase (EC 3.2.1.86), encoded by UO1_RS14815 or UO1_RS09955 or UO1_RS16790 or UO1_RS05210 or UO1_RS05310 or UO1_RS10785 or UO1_RS05215 or UO1_RS11355.
- Arbutin 6-phosphate + H2O → beta-D-glucose 6-phosphate + Hydroquinone in the cytosol. Arbutin 6-phosphate glucohydrolase (EC 3.2.1.86), encoded by UO1_RS10785 or UO1_RS11355 or UO1_RS05215 or UO1_RS16790 or UO1_RS09955 or UO1_RS14815 or UO1_RS05210 or UO1_RS05310.
- Acetate + ATP + CoA → Acetyl-CoA + AMP + Diphosphate in the cytosol. Acetyl Coenzyme A Synthetase (EC 6.2.1.1), no gene assigned.
- S-Acetyldihydrolipoamide + CoA ⇌ Acetyl-CoA + dihydrolipoamide in the cytosol. pyruvate dehydrogenase (dihydrolipoamide) reversible (EC 2.3.1.12), encoded by UO1_RS10515.
- dihydrolipoamide + NAD+ → H+ + lipoamide + NADH in the cytosol. pyruvate dehydrogenase (dihydrolipoamide dehydrogenase) (EC 1.8.1.4), encoded by UO1_RS11610 or UO1_RS10520.
- Ethanol + NAD+ ⇌ Acetaldehyde + H+ + NADH in the cytosol. alcohol dehydrogenase (ethanol) (EC 1.1.1.1, 1.1.1.71), encoded by UO1_RS12405 or UO1_RS08060 or UO1_RS11490.
- 6-Phospho-beta-D-glucosyl-(1,4)-D-glucose + H2O → D-Glucose 6-phosphate + D-glucose in the cytosol. 6-phospho-beta-glucosidase (EC 3.2.1.86), encoded by UO1_RS16790 or UO1_RS14815 or UO1_RS09955 or UO1_RS05310 or UO1_RS05210 or UO1_RS10785 or UO1_RS05215 or UO1_RS11355.
- beta D-glucose ⇌ D-glucose in the cytosol. aldose 1-epimerase (glucose), reversible (EC 5.1.3.3), encoded by UO1_RS09165 or UO1_RS08330.
- ATP + D-glucose → ADP + D-Glucose 6-phosphate + H+ in the cytosol. Hexokinase (D-Glucose:ATP) (EC 2.7.1.1, 2.7.1.2), encoded by UO1_RS15720.
- D-Glycerate 2-phosphate ⇌ H2O + Phosphoenolpyruvate in the cytosol. Enolase (EC 4.2.1.11), encoded by 1158671.3.1864_3.peg.
- ADP + H+ + Phosphoenolpyruvate → ATP + Pyruvate in the cytosol. Pyruvate Kinase (EC 2.7.1.40), encoded by 1158671.3.1039_36.peg.
- L-lactate + NAD+ ⇌ H+ + NADH + Pyruvate in the cytosol. L-Lactate Dehydrogenase (EC 1.1.1.27), encoded by UO1_RS04990 or UO1_RS06675.
- ATP + phosphate + Pyruvate → AMP + H+ + Phosphoenolpyruvate + Diphosphate in the cytosol. Pyruvate,phosphate dikinase. (EC 2.7.9.1), encoded by UO1_RS08685.
- ATP + D-Fructose 1-phosphate → ADP + D-Fructose 1,6-bisphosphate + H+ in the cytosol. fructose-1-phosphate kinase (EC 2.7.1.56), encoded by (UO1_RS06955 or UO1_RS16255 or UO1_RS12310) and (UO1_RS16255 or UO1_RS06955 or UO1_RS07085).
- ATP + beta D-glucose → ADP + beta-D-glucose 6-phosphate + H+ in the cytosol. ATPD-glucose 6-phosphotransferase (EC 2.7.1.1), encoded by UO1_RS15720.
- ATP + D-Tagatose 6-phosphate → ADP + H+ + D-Tagatose 1,6-biphosphate in the cytosol. Phosphofructokinase (EC 2.7.1.11), encoded by ((UO1_RS12310 or UO1_RS16255 or UO1_RS06955) and (UO1_RS16255 or UO1_RS06955 or UO1_RS07085)) or UO1_RS08785.
- D-Glycerate 2-phosphate ⇌ 3-Phospho-D-glycerate in the cytosol. Phosphoglycerate Mutase (EC 5.4.2.1, 5.4.2.11, 5.4.2.12), encoded by 1158671.3.240_33.peg.

Genes: UO1_RS05210, UO1_RS05310, UO1_RS16790, UO1_RS14815, UO1_RS09955, UO1_RS05215, UO1_RS11355, UO1_RS10785, UO1_RS12405, UO1_RS08060, UO1_RS11490, 1158671.3.1864_3.peg, 1158671.3.1182_5.peg, 1158671.3.1437_9.peg, UO1_RS06955, UO1_RS16255, UO1_RS12310, UO1_RS07085, UO1_RS10810, UO1_RS09165, UO1_RS08330, UO1_RS15720, UO1_RS04990, UO1_RS06675, UO1_RS10515, UO1_RS11610, UO1_RS10520, 1158671.3.1038_22.peg, UO1_RS08785, 1158671.3.1423_27.peg, 1158671.3.1866_30.peg, 1158671.3.240_33.peg, UO1_RS17515, UO1_RS08335, UO1_RS08685, 1158671.3.1039_36.peg, 1158671.3.1865_45.peg

Subsystem: Glycolysis/gluconeogenesis